Cardiolipin Biosynthesis CL(i-12:0/i-19:0/a-13:0/a-25:0)[rac] (SMP0470528)

Organism: Homo sapiens
Category: Metabolite Pathway / Metabolic

Summary:
Cardiolipin (CL) is an important component of the inner mitochondrial membrane where it constitutes about 20% of the total lipid composition. It is essential for the optimal function of numerous enzymes that are involved in mitochondrial energy metabolism (Wikipedia). Cardiolipin biosynthesis occurs mainly in the mitochondria, but there also exists an alternative synthesis route for CDP-diacylglycerol that takes place in the endoplasmic reticulum. This second route may supplement this pathway. All membrane-localized enzymes are coloured dark green in the image. First, dihydroxyacetone phosphate (or glycerone phosphate) from glycolysis is used by the cytosolic enzyme glycerol-3-phosphate dehydrogenase [NAD(+)] to synthesize sn-glycerol 3-phosphate. Second, the mitochondrial outer membrane enzyme glycerol-3-phosphate acyltransferase esterifies an acyl-group to the sn-1 position of sn-glycerol 3-phosphate to form 1-acyl-sn-glycerol 3-phosphate (lysophosphatidic acid or LPA). Third, the enzyme 1-acyl-sn-glycerol-3-phosphate acyltransferase converts LPA into phosphatidic acid (PA or 1,2-diacyl-sn-glycerol 3-phosphate) by esterifying an acyl-group to the sn-2 position of the glycerol backbone. PA is then transferred to the inner mitochondrial membrane to continue cardiolipin synthesis. Fourth, magnesium-dependent phosphatidate cytidylyltransferase catalyzes the conversion of PA into CDP-diacylglycerol. Fifth, CDP-diacylglycerol--glycerol-3-phosphate 3-phosphatidyltransferase synthesizes phosphatidylglycerophosphate (PGP). Sixth, phosphatidylglycerophosphatase and protein-tyrosine phosphatase dephosphorylates PGP to form phosphatidylglycerol (PG). Last, cardiolipin synthase catalyzes the synthesis of cardiolipin by transferring a phosphatidyl group from a second CDP-diacylglycerol to PG. It requires a divalent metal cation cofactor.

References:
PMID 16678169, PMID 21173190, PMID 22409430, PMID 18238778, PMID 16460752, PMID 24549054, PMID 7772607, PMID 14702039, PMID 17974005